1348662.3 (emmamglass/ProbioticsAndWomensHealth): beta-Alanine metabolism
Organism: Corynebacterium argentoratense DSM 44202
5 reactions and 7 genes.
The model file names no subsystems; reactions are grouped by the subsystem or pathway that their identifiers have in BiGG, VMH, KEGG or MetaCyc, so a group may be only a fragment of its pathway.
Identifiers like dex:HWD60_13890 are KEGG genes, often of other species, which seem to stand in for this genome's matching genes.

reaction | equation | compartment | EC | gene rule | PMID
3-Hydroxypropionyl-CoA hydro-lyase | 3-Hydroxypropanoyl-CoA ⇌ Acrylyl-CoA + H2O | cytosol | 4.2.1.116, 4.2.1.17 | dex:HWD60_13890 or caz:CARG_08380 or caz:CARG_03020 or caz:CARG_02380 | -
3-Aminopropanoate:2-oxoglutarate aminotransferase | beta-Alanine + 2-Oxoglutarate ⇌ 3-Oxopropanoate + L-Glutamate | cytosol | 2.6.1.19, 2.6.1.55 | caz:CARG_06980 | -
3-Oxopropanoate:NAD+ oxidoreductase (decarboxylating, | NAD + CoA + 3-Oxopropanoate ⇌ NADH + CO2 + Acetyl-CoA | cytosol | 1.2.1.18, 1.2.1.27 | caz:CARG_00220 | -
3-Oxopropanoate:NADP+ oxidoreductase (decarboxylating, | NADP + CoA + 3-Oxopropanoate ⇌ NADPH + CO2 + Acetyl-CoA | cytosol | 1.2.1.18 | caz:CARG_00220 | -
Pantoate:Beta-Alanine Ligase (Amp-Forming) | ATP + beta-Alanine + Pantoate → PPi + AMP + 2 H+ + PAN | cytosol | 6.3.2.1 | caz:CARG_08700 | -